One subsystem of modelGb8_bin50 (Angione-Lab/XTREAM-WP2-metabolic-modelling), a genome-scale metabolic model of an organism or community that the file does not name: 3 reactions and 1 gene.
The model file names no subsystems; reactions are grouped by the subsystem or pathway that their identifiers have in BiGG, VMH, KEGG or MetaCyc, so a group may be only a fragment of its pathway.

- Chorismate [extracellular space] + H+ [extracellular space] -> Chorismate [cytosol] + H+ [cytosol]. Chorismate transport inout via proton symport, no gene assigned. MetaNetX MNXR96710.
- H+ [extracellular space] + Sodium [extracellular space] -> H+ [cytosol] + Sodium [cytosol]. NAt6, encoded by NODE_159609_length_1325_cov_24_255118.
- H+ [extracellular space] + D-Sorbitol [extracellular space] -> H+ [cytosol] + D-Sorbitol [cytosol]. D sorbitol transport in via proton symport, no gene assigned. MetaNetX MNXR104291.

Subsystem: Secondary transporters